ATP-driven transport in an organism or community that the file does not name
Subsystem of SRR9274778.asm1 (Gibbons-Lab/2021_microbiome_course_data), a genome-scale metabolic model of an organism or community that the file does not name. It holds 10 reactions and 7 genes.
The model file names no subsystems; reactions are grouped by the subsystem or pathway that their identifiers have in BiGG, VMH, KEGG or MetaCyc, so a group may be only a fragment of its pathway.

1. L-arginine transport via ABC system, EC 3.6.3.21
   L-Arginine [extracellular space] + ATP [cytosol] + H2O [cytosol] → ADP [cytosol] + L-Arginine [cytosol] + H+ [cytosol] + Phosphate [cytosol]
   Genes: k141_0_19 or k141_114_145 or k141_116_7 or k141_183_31 or k141_75_23

2. L-asparagine transport via ABC system
   L-Asparagine [extracellular space] + ATP [cytosol] + H2O [cytosol] → ADP [cytosol] + L-Asparagine [cytosol] + H+ [cytosol] + Phosphate [cytosol]
   Genes: k141_0_19 or k141_114_145 or k141_116_7

3. Glycine transport via ABC system
   ATP [cytosol] + Glycine [extracellular space] + H2O [cytosol] → ADP [cytosol] + Glycine [cytosol] + H+ [cytosol] + Phosphate [cytosol]
   Genes: k141_0_19 or k141_114_145 or k141_116_7

4. L-lysine transport via ABC system, EC 3.6.3.21
   ATP [cytosol] + H2O [cytosol] + L-Lysine [extracellular space] → ADP [cytosol] + H+ [cytosol] + L-Lysine [cytosol] + Phosphate [cytosol]
   Genes: k141_0_19 or k141_114_145 or k141_116_7

5. NAabc
   ATP [cytosol] + H2O [cytosol] + Sodium [extracellular space] → ADP [cytosol] + H+ [cytosol] + Sodium [cytosol] + Phosphate [cytosol]
   Genes: k141_27_102

6. PHEabc
   ATP [cytosol] + H2O [cytosol] + L-Phenylalanine [extracellular space] → ADP [cytosol] + H+ [cytosol] + L-Phenylalanine [cytosol] + Phosphate [cytosol]
   Genes: k141_0_19 or k141_114_145 or k141_116_7

7. L-serine transport via ABC system
   ATP [cytosol] + H2O [cytosol] + L-Serine [extracellular space] → ADP [cytosol] + H+ [cytosol] + Phosphate [cytosol] + L-Serine [cytosol]
   Genes: k141_0_19 or k141_114_145 or k141_116_7

8. L-threonine transport via ABC system
   ATP [cytosol] + H2O [cytosol] + L-Threonine [extracellular space] → ADP [cytosol] + H+ [cytosol] + Phosphate [cytosol] + L-Threonine [cytosol]
   Genes: k141_0_19 or k141_114_145 or k141_116_7 or k141_79_157

9. TRPabc
   ATP [cytosol] + H2O [cytosol] + L-Tryptophan [extracellular space] → ADP [cytosol] + H+ [cytosol] + Phosphate [cytosol] + L-Tryptophan [cytosol]
   Genes: k141_0_19 or k141_114_145 or k141_116_7

10. TYRabc
   ATP [cytosol] + H2O [cytosol] + L-Tyrosine [extracellular space] → ADP [cytosol] + H+ [cytosol] + Phosphate [cytosol] + L-Tyrosine [cytosol]
   Genes: k141_0_19 or k141_114_145 or k141_116_7